glycine betaine degradation III in an organism or community that the file does not name
Subsystem of Cecum.out.p_ctg.gfa.seq.fa.len.circular.fa.152 (ParkinsonLab/ChickenGIT_modeling), a genome-scale metabolic model of an organism or community that the file does not name. It holds 5 reactions and 2 genes.

1. L-serine ammonia-lyase (rxn00165_c0), EC 4.3.1.17, 4.2.1.13
   L-Serine -> Pyruvate + NH3  (cytosol)
   Genes: Cecum_out_p_ctg_gfa_seq_fa_len_circular__462411_461470

2. L-Serine hydro-lyase (deaminating) (rxn00426_c0), EC 4.3.1.17, 4.2.1.13
   L-Serine <-> H2O + Dehydroalanine  (cytosol)
   Genes: Cecum_out_p_ctg_gfa_seq_fa_len_circular__462411_461470

3. 2-Aminoacrylate aminohydrolase (rxn14245_c0), EC 4.3.1.17, 4.2.1.13
   H2O + Dehydroalanine -> Pyruvate + NH3  (cytosol)
   Genes: Cecum_out_p_ctg_gfa_seq_fa_len_circular__462411_461470

4. 5,10-Methylenetetrahydrofolate:glycine hydroxymethyltransferase (rxn00692_c0), EC 2.1.2.1
   H2O + Glycine + 5-10-Methylenetetrahydrofolate <-> L-Serine + Tetrahydrofolate  (cytosol)
   Genes: Cecum_out_p_ctg_gfa_seq_fa_len_circular__1247324_1246083

5. 5,10-methylenetetrahydromethanopterin:glycine hydroxymethyltransferase (rxn15964_c0), EC 2.1.2.1
   L-Serine + H4MPT -> H2O + Glycine + 5,10-Methylenetetrahydromethanopterin  (cytosol)
   Genes: Cecum_out_p_ctg_gfa_seq_fa_len_circular__1247324_1246083 Closed in the default model.